YL45 (AGStecher/OMM12-Resource): L-threonine degradation III (to methylglyoxal)
Organism: Turicimonas muris
4 reactions and 1 gene.

1. Tyramine:oxygen oxidoreductase(deaminating)(flavin-containing), EC 1.4.3.4, 1.4.3.9
   H2O + O2 + Tyramine => NH3 + H2O2 + 4-Hydroxyphenylacetaldehyde  (cytosol)
   Genes: QQQ96473_1

2. Aminoacetone:oxygen oxidoreductase(deaminating)(flavin-containing), EC 1.4.3.4, 1.4.3.9
   H2O + O2 + Aminoacetone => NH3 + H2O2 + 2-Oxopropanal  (cytosol)
   Genes: QQQ96473_1

3. Phenethylamine:oxygen oxidoreductase (deaminating), EC 1.4.3.4, 1.4.3.9
   H2O + O2 + Phenethylamine => NH3 + H2O2 + alpha-Tolualdehyde  (cytosol)
   Genes: QQQ96473_1

4. 4-(2-Aminoethyl)-1,2-benzenediol:oxygen oxidoreductase(deaminating)(flavin-containing), EC 1.4.3.4, 1.4.3.9
   H2O + O2 + Dopamine => NH3 + H2O2 + Protocatechuatealdehyde  (cytosol)
   Genes: QQQ96473_1